One subsystem of Campylobacter_jejuni_subsp._jejuni_84-25_SEED_model (yw595/SEED), a genome-scale metabolic model of Campylobacter jejuni subsp. jejuni: 6 reactions and 6 genes.

- UDP-galactose <=> UDP-D-galacto-1,4-furanose in the cytosol. UDP-D-galactopyranose furanomutase (EC 5.4.99.9), encoded by peg.903.
- Sedoheptulose7-phosphate <=> D-Glycero-D-manno-heptose7-phosphate in the cytosol. sedoheptulose 7-phosphate isomerase (EC 5.-.-.-), encoded by (peg.1246) or (peg.920).
- ATP + D-Glycero-D-manno-heptose7-phosphate <=> ADP + D-Glycero-D-manno-heptose1-7-bisphosphate in the cytosol. D-glycero-D-manno-heptose 7-phosphate kinase (EC 2.7.-.-), encoded by peg.1245.
- H2O + D-Glycero-D-manno-heptose1-7-bisphosphate => Phosphate + H+ + D-Glycero-D-manno-heptose1-phosphate in the cytosol. D-glycero-D-manno-heptose 1,7-bisphosphate phosphatase (EC 3.1.-.-), encoded by peg.1243.
- ATP + D-Glycero-D-manno-heptose1-phosphate <=> PPi + ADP-D-glycero-D-manno-heptose in the cytosol. D-glycero-D-manno-hepose 1-phosphate adenyltransferase (EC 2.7.-.-), encoded by peg.1245.
- ADP-D-glycero-D-manno-heptose <=> ADP-L-glycero-D-manno-heptose in the cytosol. ADP-D-glycero-D-manno-heptose 6-epimerase (EC 5.1.3.20), encoded by peg.1244.

Genes: peg.1243, peg.903, peg.1245, peg.1244, peg.1246, peg.920

Subsystem: LOS core oligosaccharide biosynthesis